Gut microbiome atlas model msp_0158: Selenocompound metabolism
Organism: [Eubacterium] sp. CAG:252 (metagenomic species pangenome msp_0158)
7 reactions.
The model file names no subsystems; reactions are grouped by the subsystem or pathway that their identifiers have in BiGG, VMH, KEGG or MetaCyc, so a group may be only a fragment of its pathway.

1. Selenomethionine methanethiol-lyase (deaminating), EC 4.4.1.11
   H2O + Selenomethionine <-> NH3 + 2-Oxobutyrate + Methaneselenol  (cytosol)

2. ATP:sulfate adenylyltransferase, EC 2.7.7.4
   ATP + Selenate <-> PPi + Adenylylselenate  (cytosol)

3. O-Succinyl-L-homoserine succinate-lyase (adding cysteine), EC 2.5.1.48
   Selenocysteine + O-Succinylhomoserine <-> Succinate + H+ + Selenocystathionine  (cytosol)

4. Selenocystathionine L-homocysteine-lyase (deaminating), EC 4.4.1.8
   H2O + Selenocystathionine -> NH3 + Pyruvate + Selenohomocysteine  (cytosol)

5. O-Phosphorylhomoserine succinate-lyase (adding cysteine), EC 2.5.1.48
   Selenocysteine + O-Phosphorylhomoserine <-> Phosphate + H+ + Selenocystathionine  (cytosol)

6. Hydrogen selenide:NADP+ oxidoreductase, EC 1.8.1.-
   3 NADPH + 3 H+ + Selenite -> 3 H2O + 3 NADP + Selenide  (cytosol)

7. ATP:selenide, water phosphotransferase, EC 2.7.9.3
   H2O + ATP + Selenide <-> Phosphate + AMP + 2 H+ + Selenophosphate  (cytosol)